One subsystem of 1496.2126.PATRIC.KEGGprot.bhi (csbl/cdifficile_diet_interactions), a genome-scale metabolic model of an organism or community that the file does not name: 8 reactions and 14 genes.
The model file names no subsystems; reactions are grouped by the subsystem or pathway that their identifiers have in BiGG, VMH, KEGG or MetaCyc, so a group may be only a fragment of its pathway.
Gene identifiers with a prefix, such as cdf:CD630_20830, appear to be sequence matches in KEGG and can belong to other species.

1. 5,6-dihydro-5-fluorouracil amidohydrolase, EC 3.5.2.2
   5-Fluorodihydrouracil + H2O <=> 2-Fluoro-3-ureidopropionic acid + H+  (cytosol)
   Genes: cdf:CD630_20830 or cdf:CD630_31780

2. 5'-deoxy-5-fluorocytidine aminohydrolase, EC 3.5.4.5
   5'-Deoxy-5-fluorocytidine + H2O + H+ <=> Doxifluridine + NH3  (cytosol)
   Genes: cdc:CD196_0730 or cdf:CD630_24380

3. ATP:5-fluorouridine 5'-phosphotransferase, EC 2.7.1.48
   5-Fluorouridine + ATP <=> 5-Fluorouridine monophosphate + ADP + H+  (cytosol)
   Genes: cdf:CD630_05570 or ial:IALB_0134

4. 6-Methylthiopurine 5'-Monophosphate Ribonucleotide:Diphosphate Phospho-D-Ribosyltransferase, EC 2.4.2.8
   6-Methylmercaptopurine + PRPP <=> 6-Methylthioinosine-5'-monophosphate + PPi + H+  (cytosol)
   Genes: cdf:CD630_26910 or cdf:CD630_32310

5. 6-Thioinosine 5'-Monophosphate:Diphosphate Phospho-D-Ribosyltransferase, EC 2.4.2.8
   Mercaptopurine + PRPP <=> 6-Thioinosine 5'-monophosphate + PPi + H+  (cytosol)
   Genes: cdf:CD630_26910 or cdf:CD630_32310

6. 6-thioinosine 5'-monophosphate:NAD+ oxidoreductase, EC 1.1.1.205
   6-Thioinosine 5'-monophosphate + H2O + NAD <=> 6-Thioxanthine 5'-monophosphate + NADH + H+  (cytosol)
   Genes: mfs:MFS40622_0148 or mka:MK1600 or cdf:CD630_23350 or nir:NSED_00660 or mru:mru_1208

7. 6-Thioxanthine 5'-Monophosphate:L-Glutamine Amido-Ligase (Amp-Forming), EC 6.3.5.2
   H2O + ATP + L-Glutamine + 6-Thioxanthine 5'-monophosphate <=> 6-Thioguanosine monophosphate + PPi + AMP + L-Glutamate + 3 H+  (cytosol)
   Genes: cdf:CD630_01980

8. 6-Thioguanosine Monophosphate:Diphosphate Phospho-D-Ribosyltransferase, EC 2.4.2.8
   Thioguanine + PRPP <=> PPi + H+ + 6-Thioguanosine monophosphate  (cytosol)
   Genes: cdf:CD630_26910 or cdf:CD630_32310

Genes: mfs:MFS40622_0148, mka:MK1600, cdf:CD630_23350, nir:NSED_00660, mru:mru_1208, cdf:CD630_20830, cdf:CD630_31780, cdc:CD196_0730, cdf:CD630_24380, cdf:CD630_05570, ial:IALB_0134, cdf:CD630_01980, cdf:CD630_26910, cdf:CD630_32310

Subsystem: Drug metabolism - other enzymes